Inositol phosphate metabolism in Saccharomyces cerevisiae S288C (part 1 of 2)
Subsystem of The Consensus Genome-Scale Metabolic Model of Yeast (tkn-tub/bioelectrodynamics), a genome-scale metabolic model of Saccharomyces cerevisiae S288C. It holds 213 reactions and 31 genes.

1. 4PP-IP5 depyrophosphorylation to IP6, EC 2.7.4.21, 2.7.4.24, 3.6.1.52, 3.6.1.60
   4-diphospho-1D-myo-inositol pentakisphosphate + H2O => H+ + myo-inositol hexakisphosphate + phosphate  (cytoplasm)
   Genes: VIP1 [YLR410W] or DDP1 [YOR163W]
   Note: model.S(601,56) curated (PR #222) | rxnDirection curated (PR #227)

2. 5-diphosphoinositol-1,2,3,4,6-pentakisphosphate diphosphohydrolase, EC 3.6.1.52, 3.6.1.60
   5-diphospho-1D-myo-inositol pentakisphosphate + H2O => H+ + myo-inositol hexakisphosphate + phosphate  (cytoplasm)
   Genes: DDP1 [YOR163W]
   Note: model.S(601,65) curated (PR #222)

3. 5PP-IP5 pyrophosphorylation to 4,5-PP2-IP4, EC 2.7.4.21, 2.7.4.24
   5-diphospho-1D-myo-inositol pentakisphosphate + 2 H+ + phosphate <=> 4,5-bis(diphospho)-1D-myo-inositol tetrakisphosphate + H2O  (cytoplasm)
   Genes: VIP1 [YLR410W]

4. 5PP-IP5 pyrophosphorylation to 5,6-PP2-IP4, EC 2.7.4.21, 2.7.4.24
   5-diphospho-1D-myo-inositol pentakisphosphate + 2 H+ + phosphate <=> 5,6-bis(diphospho)-1D-myo-inositol tetrakisphosphate + H2O  (cytoplasm)
   Genes: VIP1 [YLR410W]

5. diphosphoinositol-1,3,4,6-tetrakisphosphate diphosphohydrolase, EC 3.6.1.52, 3.6.1.60
   5,6-bis(diphospho)-1D-myo-inositol tetrakisphosphate + 3 H2O => 3 H+ + myo-inositol 1,3,4,5,6-pentakisphosphate + 3 phosphate  (cytoplasm)
   Genes: DDP1 [YOR163W]
   Note: model.S(601,314) curated (PR #222)

6. 6PP-IP5 depyrophosphorylation to IP6, EC 2.7.4.21, 2.7.4.24, 3.6.1.52, 3.6.1.60
   6-diphospho-1D-myo-inositol pentakisphosphate + H2O => H+ + myo-inositol hexakisphosphate + phosphate  (cytoplasm)
   Genes: VIP1 [YLR410W] or DDP1 [YOR163W]
   Note: model.S(601,75) curated (PR #222) | rxnDirection curated (PR #227)

7. myo-inositol-1-phosphate synthase, EC 5.5.1.4
   D-glucose 6-phosphate => 1D-myo-inositol 1-phosphate  (cytoplasm)
   Genes: INO1 [YJL153C]

8. myo-inositol 1-phosphatase, EC 3.1.3.25
   1D-myo-inositol 1-phosphate + H2O => myo-inositol + phosphate  (cytoplasm)
   Genes: INM2 [YDR287W] or INM1 [YHR046C]

9. PI synthase (1-16:0, 2-16:1), ER membrane, EC 2.7.8.11
   CDP-diacylglycerol (1-16:0, 2-16:1) + myo-inositol => 2 H+ + CMP + 1-phosphatidyl-1D-myo-inositol (1-16:0, 2-16:1)  (endoplasmic reticulum membrane)
   Genes: PIS1 [YPR113W]
   Note: model.S(1281,1146) curated (PR #222)

10. PI synthase (1-16:1, 2-16:1), ER membrane, EC 2.7.8.11
   CDP-diacylglycerol (1-16:1, 2-16:1) + myo-inositol => 2 H+ + CMP + 1-phosphatidyl-1D-myo-inositol (1-16:1, 2-16:1)  (endoplasmic reticulum membrane)
   Genes: PIS1 [YPR113W]
   Note: model.S(1281,1147) curated (PR #222)

11. PI synthase (1-18:0, 2-16:1), ER membrane, EC 2.7.8.11
   CDP-diacylglycerol (1-18:0, 2-16:1) + myo-inositol => 2 H+ + CMP + 1-phosphatidyl-1D-myo-inositol (1-18:0, 2-16:1)  (endoplasmic reticulum membrane)
   Genes: PIS1 [YPR113W]
   Note: model.S(1281,1148) curated (PR #222)

12. PI synthase (1-18:1, 2-16:1), ER membrane, EC 2.7.8.11
   CDP-diacylglycerol (1-18:1, 2-16:1) + myo-inositol => 2 H+ + CMP + 1-phosphatidyl-1D-myo-inositol (1-18:1, 2-16:1)  (endoplasmic reticulum membrane)
   Genes: PIS1 [YPR113W]
   Note: model.S(1281,1149) curated (PR #222)

13. PI synthase (1-16:0, 2-18:1), ER membrane, EC 2.7.8.11
   CDP-diacylglycerol (1-16:0, 2-18:1) + myo-inositol => 2 H+ + CMP + 1-phosphatidyl-1D-myo-inositol (1-16:0, 2-18:1)  (endoplasmic reticulum membrane)
   Genes: PIS1 [YPR113W]
   Note: model.S(1281,1150) curated (PR #222)

14. PI synthase (1-16:1, 2-18:1), ER membrane, EC 2.7.8.11
   CDP-diacylglycerol (1-16:1, 2-18:1) + myo-inositol => 2 H+ + CMP + 1-phosphatidyl-1D-myo-inositol (1-16:1, 2-18:1)  (endoplasmic reticulum membrane)
   Genes: PIS1 [YPR113W]
   Note: model.S(1281,1151) curated (PR #222)

15. PI synthase (1-18:0, 2-18:1), ER membrane, EC 2.7.8.11
   CDP-diacylglycerol (1-18:0, 2-18:1) + myo-inositol => 2 H+ + CMP + 1-phosphatidyl-1D-myo-inositol (1-18:0, 2-18:1)  (endoplasmic reticulum membrane)
   Genes: PIS1 [YPR113W]
   Note: model.S(1281,1152) curated (PR #222)

16. PI synthase (1-18:1, 2-18:1), ER membrane, EC 2.7.8.11
   CDP-diacylglycerol (1-18:1, 2-18:1) + myo-inositol => 2 H+ + CMP + 1-phosphatidyl-1D-myo-inositol (1-18:1, 2-18:1)  (endoplasmic reticulum membrane)
   Genes: PIS1 [YPR113W]
   Note: model.S(1281,1153) curated (PR #222)

17. phosphatidylinositol 4-kinase (1-16:0, 2-16:1), vacuolar membrane, EC 2.7.1.67
   H+ + 1-phosphatidyl-1D-myo-inositol (1-16:0, 2-16:1) + ATP => ADP + 1-phosphatidyl-1D-myo-inositol 4-phosphate (1-16:0, 2-16:1)  (vacuolar membrane)
   Genes: LSB6 [YJL100W]
   Note: model.S(1658,1512) curated (PR #222)

18. phosphatidylinositol 4-kinase (1-16:1, 2-16:1), vacuolar membrane, EC 2.7.1.67
   H+ + ATP + 1-phosphatidyl-1D-myo-inositol (1-16:1, 2-16:1) => ADP + 1-phosphatidyl-1D-myo-inositol 4-phosphate (1-16:1, 2-16:1)  (vacuolar membrane)
   Genes: LSB6 [YJL100W]
   Note: model.S(1658,1513) curated (PR #222)

19. phosphatidylinositol 4-kinase (1-18:0, 2-16:1), vacuolar membrane, EC 2.7.1.67
   H+ + ATP + 1-phosphatidyl-1D-myo-inositol (1-18:0, 2-16:1) => ADP + 1-phosphatidyl-1D-myo-inositol 4-phosphate (1-18:0, 2-16:1)  (vacuolar membrane)
   Genes: LSB6 [YJL100W]
   Note: model.S(1658,1514) curated (PR #222)

20. phosphatidylinositol 4-kinase (1-18:1, 2-16:1), vacuolar membrane, EC 2.7.1.67
   H+ + ATP + 1-phosphatidyl-1D-myo-inositol (1-18:1, 2-16:1) => ADP + 1-phosphatidyl-1D-myo-inositol 4-phosphate (1-18:1, 2-16:1)  (vacuolar membrane)
   Genes: LSB6 [YJL100W]
   Note: model.S(1658,1515) curated (PR #222)

21. phosphatidylinositol 4-kinase (1-16:0, 2-18:1), vacuolar membrane, EC 2.7.1.67
   H+ + ATP + 1-phosphatidyl-1D-myo-inositol (1-16:0, 2-18:1) => ADP + 1-phosphatidyl-1D-myo-inositol 4-phosphate (1-16:0, 2-18:1)  (vacuolar membrane)
   Genes: LSB6 [YJL100W]
   Note: model.S(1658,1516) curated (PR #222)

22. phosphatidylinositol 4-kinase (1-16:1, 2-18:1), vacuolar membrane, EC 2.7.1.67
   H+ + ATP + 1-phosphatidyl-1D-myo-inositol (1-16:1, 2-18:1) => ADP + 1-phosphatidyl-1D-myo-inositol 4-phosphate (1-16:1, 2-18:1)  (vacuolar membrane)
   Genes: LSB6 [YJL100W]
   Note: model.S(1658,1517) curated (PR #222)

23. phosphatidylinositol 4-kinase (1-18:0, 2-18:1), vacuolar membrane, EC 2.7.1.67
   H+ + ATP + 1-phosphatidyl-1D-myo-inositol (1-18:0, 2-18:1) => ADP + 1-phosphatidyl-1D-myo-inositol 4-phosphate (1-18:0, 2-18:1)  (vacuolar membrane)
   Genes: LSB6 [YJL100W]
   Note: model.S(1658,1518) curated (PR #222)

24. phosphatidylinositol 4-kinase (1-18:1, 2-18:1), vacuolar membrane, EC 2.7.1.67
   H+ + ATP + 1-phosphatidyl-1D-myo-inositol (1-18:1, 2-18:1) => ADP + 1-phosphatidyl-1D-myo-inositol 4-phosphate (1-18:1, 2-18:1)  (vacuolar membrane)
   Genes: LSB6 [YJL100W]
   Note: model.S(1658,1519) curated (PR #222)

25. phosphatidylinositol 4-kinase (1-16:0, 2-16:1), nucleus, EC 2.7.1.67
   ATP + H+ + 1-phosphatidyl-1D-myo-inositol (1-16:0, 2-16:1) => ADP + 1-phosphatidyl-1D-myo-inositol 4-phosphate (1-16:0, 2-16:1)  (nucleus)
   Genes: PIK1 [YNL267W]
   Note: model.S(607,1528) curated (PR #222)

26. PI 4-P 5-kinase (1-16:0, 2-16:1), nucleus, EC 2.7.1.68
   ATP + H+ + 1-phosphatidyl-1D-myo-inositol 4-phosphate (1-16:0, 2-16:1) => ADP + 1-phosphatidyl-1D-myo-inositol 4,5-bisphosphate (1-16:0, 2-16:1)  (nucleus)
   Genes: MSS4 [YDR208W]
   Note: model.S(607,1544) curated (PR #222)

27. PI 4,5-P2 phospholipase C (1-16:0, 2-16:1), nucleus, EC 3.1.4.11
   H2O + 1-phosphatidyl-1D-myo-inositol 4,5-bisphosphate (1-16:0, 2-16:1) => 1D-myo-inositol 1,4,5-trisphosphate + 6 H+ + diglyceride (1-16:0, 2-16:1)  (nucleus)
   Genes: PLC1 [YPL268W]
   Note: model.S(607,1764) curated (PR #222)

28. inositol-1,4,5-triphosphate 6-kinase, nucleus, EC 2.7.1.151
   1D-myo-inositol 1,4,5-trisphosphate + ATP => 1D-myo-inositol 1,4,5,6-tetrakisphosphate + ADP + H+  (nucleus)
   Genes: ARG82 [YDR173C]
   Note: model.S(607,459) curated (PR #222)

29. inositol-1,4,5,6- tetrakisphosphate 3-kinase, nucleus, EC 2.7.1.151
   1D-myo-inositol 1,4,5,6-tetrakisphosphate + ATP => ADP + H+ + myo-inositol 1,3,4,5,6-pentakisphosphate  (nucleus)
   Genes: ARG82 [YDR173C]
   Note: model.S(607,458) curated (PR #222)

30. inositol-1,3,4,5,6-pentakisphosphate 2-kinase, EC 2.7.1.158
   ATP + myo-inositol 1,3,4,5,6-pentakisphosphate => ADP + H+ + myo-inositol hexakisphosphate  (nucleus)
   Genes: IPK1 [YDR315C]
   Note: model.S(607,456) curated (PR #222)

31. inositol-1,4,5-trisphosphate 3-kinase, nucleus, EC 2.7.1.151
   1D-myo-inositol 1,4,5-trisphosphate + ATP => 1D-myo-inositol 1,3,4,5-tetrakisphosphate + ADP + H+  (nucleus)
   Genes: ARG82 [YDR173C]
   Note: model.S(607,460) curated (PR #222)

32. inositol-1,3,4,5-triphosphate 6-kinase, nucleus, EC 2.7.1.151
   1D-myo-inositol 1,3,4,5-tetrakisphosphate + ATP => ADP + H+ + myo-inositol 1,3,4,5,6-pentakisphosphate  (nucleus)
   Genes: ARG82 [YDR173C]
   Note: model.S(607,457) curated (PR #222)

33. phosphatidylinositol 4-kinase (1-16:1, 2-16:1), nucleus, EC 2.7.1.67
   ATP + H+ + 1-phosphatidyl-1D-myo-inositol (1-16:1, 2-16:1) => ADP + 1-phosphatidyl-1D-myo-inositol 4-phosphate (1-16:1, 2-16:1)  (nucleus)
   Genes: PIK1 [YNL267W]
   Note: model.S(607,1529) curated (PR #222)

34. PI 4-P 5-kinase (1-16:1, 2-16:1), nucleus, EC 2.7.1.68
   ATP + H+ + 1-phosphatidyl-1D-myo-inositol 4-phosphate (1-16:1, 2-16:1) => ADP + 1-phosphatidyl-1D-myo-inositol 4,5-bisphosphate (1-16:1, 2-16:1)  (nucleus)
   Genes: MSS4 [YDR208W]
   Note: model.S(607,1545) curated (PR #222)

35. PI 4,5-P2 phospholipase C (1-16:1, 2-16:1), nucleus, EC 3.1.4.11
   H2O + 1-phosphatidyl-1D-myo-inositol 4,5-bisphosphate (1-16:1, 2-16:1) => 1D-myo-inositol 1,4,5-trisphosphate + 6 H+ + diglyceride (1-16:1, 2-16:1)  (nucleus)
   Genes: PLC1 [YPL268W]
   Note: model.S(607,1765) curated (PR #222)

36. phosphatidylinositol 4-kinase (1-18:0, 2-16:1), nucleus, EC 2.7.1.67
   ATP + H+ + 1-phosphatidyl-1D-myo-inositol (1-18:0, 2-16:1) => ADP + 1-phosphatidyl-1D-myo-inositol 4-phosphate (1-18:0, 2-16:1)  (nucleus)
   Genes: PIK1 [YNL267W]
   Note: model.S(607,1530) curated (PR #222)

37. PI 4-P 5-kinase (1-18:0, 2-16:1), nucleus, EC 2.7.1.68
   ATP + H+ + 1-phosphatidyl-1D-myo-inositol 4-phosphate (1-18:0, 2-16:1) => ADP + 1-phosphatidyl-1D-myo-inositol 4,5-bisphosphate (1-18:0, 2-16:1)  (nucleus)
   Genes: MSS4 [YDR208W]
   Note: model.S(607,1546) curated (PR #222)

38. PI 4,5-P2 phospholipase C (1-18:0, 2-16:1), nucleus, EC 3.1.4.11
   H2O + 1-phosphatidyl-1D-myo-inositol 4,5-bisphosphate (1-18:0, 2-16:1) => 1D-myo-inositol 1,4,5-trisphosphate + 6 H+ + diglyceride (1-18:0, 2-16:1)  (nucleus)
   Genes: PLC1 [YPL268W]
   Note: model.S(607,1766) curated (PR #222)

39. phosphatidylinositol 4-kinase (1-18:1, 2-16:1), nucleus, EC 2.7.1.67
   ATP + H+ + 1-phosphatidyl-1D-myo-inositol (1-18:1, 2-16:1) => ADP + 1-phosphatidyl-1D-myo-inositol 4-phosphate (1-18:1, 2-16:1)  (nucleus)
   Genes: PIK1 [YNL267W]
   Note: model.S(607,1531) curated (PR #222)

40. PI 4-P 5-kinase (1-18:1, 2-16:1), nucleus, EC 2.7.1.68
   ATP + H+ + 1-phosphatidyl-1D-myo-inositol 4-phosphate (1-18:1, 2-16:1) => ADP + 1-phosphatidyl-1D-myo-inositol 4,5-bisphosphate (1-18:1, 2-16:1)  (nucleus)
   Genes: MSS4 [YDR208W]
   Note: model.S(607,1547) curated (PR #222)

41. PI 4,5-P2 phospholipase C (1-18:1, 2-16:1), nucleus, EC 3.1.4.11
   H2O + 1-phosphatidyl-1D-myo-inositol 4,5-bisphosphate (1-18:1, 2-16:1) => 1D-myo-inositol 1,4,5-trisphosphate + 6 H+ + diglyceride (1-18:1, 2-16:1)  (nucleus)
   Genes: PLC1 [YPL268W]
   Note: model.S(607,1767) curated (PR #222)

42. phosphatidylinositol 4-kinase (1-16:0, 2-18:1), nucleus, EC 2.7.1.67
   ATP + H+ + 1-phosphatidyl-1D-myo-inositol (1-16:0, 2-18:1) => ADP + 1-phosphatidyl-1D-myo-inositol 4-phosphate (1-16:0, 2-18:1)  (nucleus)
   Genes: PIK1 [YNL267W]
   Note: model.S(607,1532) curated (PR #222)

43. PI 4-P 5-kinase (1-16:0, 2-18:1), nucleus, EC 2.7.1.68
   ATP + H+ + 1-phosphatidyl-1D-myo-inositol 4-phosphate (1-16:0, 2-18:1) => ADP + 1-phosphatidyl-1D-myo-inositol 4,5-bisphosphate (1-16:0, 2-18:1)  (nucleus)
   Genes: MSS4 [YDR208W]
   Note: model.S(607,1548) curated (PR #222)

44. PI 4,5-P2 phospholipase C (1-16:0, 2-18:1), nucleus, EC 3.1.4.11
   H2O + 1-phosphatidyl-1D-myo-inositol 4,5-bisphosphate (1-16:0, 2-18:1) => 1D-myo-inositol 1,4,5-trisphosphate + 6 H+ + diglyceride (1-16:0, 2-18:1)  (nucleus)
   Genes: PLC1 [YPL268W]
   Note: model.S(607,1768) curated (PR #222)

45. phosphatidylinositol 4-kinase (1-16:1, 2-18:1), nucleus, EC 2.7.1.67
   ATP + H+ + 1-phosphatidyl-1D-myo-inositol (1-16:1, 2-18:1) => ADP + 1-phosphatidyl-1D-myo-inositol 4-phosphate (1-16:1, 2-18:1)  (nucleus)
   Genes: PIK1 [YNL267W]
   Note: model.S(607,1533) curated (PR #222)

46. PI 4-P 5-kinase (1-16:1, 2-18:1), nucleus, EC 2.7.1.68
   ATP + H+ + 1-phosphatidyl-1D-myo-inositol 4-phosphate (1-16:1, 2-18:1) => ADP + 1-phosphatidyl-1D-myo-inositol 4,5-bisphosphate (1-16:1, 2-18:1)  (nucleus)
   Genes: MSS4 [YDR208W]
   Note: model.S(607,1549) curated (PR #222)

47. PI 4,5-P2 phospholipase C (1-16:1, 2-18:1), nucleus, EC 3.1.4.11
   H2O + 1-phosphatidyl-1D-myo-inositol 4,5-bisphosphate (1-16:1, 2-18:1) => 1D-myo-inositol 1,4,5-trisphosphate + 6 H+ + diglyceride (1-16:1, 2-18:1)  (nucleus)
   Genes: PLC1 [YPL268W]
   Note: model.S(607,1769) curated (PR #222)

48. phosphatidylinositol 4-kinase (1-18:0, 2-18:1), nucleus, EC 2.7.1.67
   ATP + H+ + 1-phosphatidyl-1D-myo-inositol (1-18:0, 2-18:1) => ADP + 1-phosphatidyl-1D-myo-inositol 4-phosphate (1-18:0, 2-18:1)  (nucleus)
   Genes: PIK1 [YNL267W]
   Note: model.S(607,1534) curated (PR #222)

49. PI 4-P 5-kinase (1-18:0, 2-18:1), nucleus, EC 2.7.1.68
   ATP + H+ + 1-phosphatidyl-1D-myo-inositol 4-phosphate (1-18:0, 2-18:1) => ADP + 1-phosphatidyl-1D-myo-inositol 4,5-bisphosphate (1-18:0, 2-18:1)  (nucleus)
   Genes: MSS4 [YDR208W]
   Note: model.S(607,1550) curated (PR #222)

50. PI 4,5-P2 phospholipase C (1-18:0, 2-18:1), nucleus, EC 3.1.4.11
   H2O + 1-phosphatidyl-1D-myo-inositol 4,5-bisphosphate (1-18:0, 2-18:1) => 1D-myo-inositol 1,4,5-trisphosphate + 6 H+ + diglyceride (1-18:0, 2-18:1)  (nucleus)
   Genes: PLC1 [YPL268W]
   Note: model.S(607,1770) curated (PR #222)

51. phosphatidylinositol 4-kinase (1-18:1, 2-18:1), nucleus, EC 2.7.1.67
   ATP + H+ + 1-phosphatidyl-1D-myo-inositol (1-18:1, 2-18:1) => ADP + 1-phosphatidyl-1D-myo-inositol 4-phosphate (1-18:1, 2-18:1)  (nucleus)
   Genes: PIK1 [YNL267W]
   Note: model.S(607,1535) curated (PR #222)

52. PI 4-P 5-kinase (1-18:1, 2-18:1), nucleus, EC 2.7.1.68
   ATP + H+ + 1-phosphatidyl-1D-myo-inositol 4-phosphate (1-18:1, 2-18:1) => ADP + 1-phosphatidyl-1D-myo-inositol 4,5-bisphosphate (1-18:1, 2-18:1)  (nucleus)
   Genes: MSS4 [YDR208W]
   Note: model.S(607,1551) curated (PR #222)

53. PI 4,5-P2 phospholipase C (1-18:1, 2-18:1), nucleus, EC 3.1.4.11
   H2O + 1-phosphatidyl-1D-myo-inositol 4,5-bisphosphate (1-18:1, 2-18:1) => 1D-myo-inositol 1,4,5-trisphosphate + 6 H+ + diglyceride (1-18:1, 2-18:1)  (nucleus)
   Genes: PLC1 [YPL268W]
   Note: model.S(607,1771) curated (PR #222)

54. phosphatidylinositol 3-kinase (1-16:0, 2-16:1), vacuolar membrane, EC 2.7.1.137, 2.7.11.1
   H+ + 1-phosphatidyl-1D-myo-inositol (1-16:0, 2-16:1) + ATP => ADP + 1-phosphatidyl-1D-myo-inositol 3-phosphate (1-16:0, 2-16:1)  (vacuolar membrane)
   Genes: (VPS15 [YBR097W] and VPS34 [YLR240W]) or (VPS15 [YBR097W] and VPS34 [YLR240W] and VPS30 [YPL120W] and VPS38 [YLR360W]) or (VPS15 [YBR097W] and VPS34 [YLR240W] and ATG14 [YBR128C] and VPS30 [YPL120W] and ATG38 [YLR211C])
   Note: model.S(1658,1536) curated (PR #222)

55. PI 3-P 5-kinase (1-16:0, 2-16:1), vacuolar membrane, EC 2.7.1.150
   H+ + ATP + 1-phosphatidyl-1D-myo-inositol 3-phosphate (1-16:0, 2-16:1) => ADP + 1-phosphatidyl-1D-myo-inositol 3,5-bisphosphate (1-16:0, 2-16:1)  (vacuolar membrane)
   Genes: FAB1 [YFR019W]
   Note: model.S(1658,1560) curated (PR #222)

56. PI 3,5-P2 phosphatase (1-16:0, 2-16:1), vacuolar membrane, EC 3.1.3.-
   H2O + 1-phosphatidyl-1D-myo-inositol 3,5-bisphosphate (1-16:0, 2-16:1) => phosphate + 2 H+ + 1-phosphatidyl-1D-myo-inositol 3-phosphate (1-16:0, 2-16:1)  (vacuolar membrane)
   Genes: FAB1 [YFR019W] and FIG4 [YNL325C] and ATG18 [YFR021W] and VAC7 [YNL054W] and VAC14 [YLR386W]
   Note: model.S(1658,1890) curated (PR #222)

57. phosphatidylinositol 3-kinase (1-16:1, 2-16:1), vacuolar membrane, EC 2.7.1.137, 2.7.11.1
   H+ + ATP + 1-phosphatidyl-1D-myo-inositol (1-16:1, 2-16:1) => ADP + 1-phosphatidyl-1D-myo-inositol 3-phosphate (1-16:1, 2-16:1)  (vacuolar membrane)
   Genes: (VPS15 [YBR097W] and VPS34 [YLR240W]) or (VPS15 [YBR097W] and VPS34 [YLR240W] and VPS30 [YPL120W] and VPS38 [YLR360W]) or (VPS15 [YBR097W] and VPS34 [YLR240W] and ATG14 [YBR128C] and VPS30 [YPL120W] and ATG38 [YLR211C])
   Note: model.S(1658,1537) curated (PR #222)

58. PI 3-P 5-kinase (1-16:1, 2-16:1), vacuolar membrane, EC 2.7.1.150
   H+ + ATP + 1-phosphatidyl-1D-myo-inositol 3-phosphate (1-16:1, 2-16:1) => ADP + 1-phosphatidyl-1D-myo-inositol 3,5-bisphosphate (1-16:1, 2-16:1)  (vacuolar membrane)
   Genes: FAB1 [YFR019W]
   Note: model.S(1658,1561) curated (PR #222)

59. PI 3,5-P2 phosphatase (1-16:1, 2-16:1), vacuolar membrane, EC 3.1.3.-
   H2O + 1-phosphatidyl-1D-myo-inositol 3,5-bisphosphate (1-16:1, 2-16:1) => phosphate + 2 H+ + 1-phosphatidyl-1D-myo-inositol 3-phosphate (1-16:1, 2-16:1)  (vacuolar membrane)
   Genes: FAB1 [YFR019W] and FIG4 [YNL325C] and ATG18 [YFR021W] and VAC7 [YNL054W] and VAC14 [YLR386W]
   Note: model.S(1658,1891) curated (PR #222)

60. phosphatidylinositol 3-kinase (1-18:0, 2-16:1), vacuolar membrane, EC 2.7.1.137, 2.7.11.1
   H+ + ATP + 1-phosphatidyl-1D-myo-inositol (1-18:0, 2-16:1) => ADP + 1-phosphatidyl-1D-myo-inositol 3-phosphate (1-18:0, 2-16:1)  (vacuolar membrane)
   Genes: (VPS15 [YBR097W] and VPS34 [YLR240W]) or (VPS15 [YBR097W] and VPS34 [YLR240W] and VPS30 [YPL120W] and VPS38 [YLR360W]) or (VPS15 [YBR097W] and VPS34 [YLR240W] and ATG14 [YBR128C] and VPS30 [YPL120W] and ATG38 [YLR211C])
   Note: model.S(1658,1538) curated (PR #222)

61. PI 3-P 5-kinase (1-18:0, 2-16:1), vacuolar membrane, EC 2.7.1.150
   H+ + ATP + 1-phosphatidyl-1D-myo-inositol 3-phosphate (1-18:0, 2-16:1) => ADP + 1-phosphatidyl-1D-myo-inositol 3,5-bisphosphate (1-18:0, 2-16:1)  (vacuolar membrane)
   Genes: FAB1 [YFR019W]
   Note: model.S(1658,1562) curated (PR #222)

62. PI 3,5-P2 phosphatase (1-18:0, 2-16:1), vacuolar membrane, EC 3.1.3.-
   H2O + 1-phosphatidyl-1D-myo-inositol 3,5-bisphosphate (1-18:0, 2-16:1) => phosphate + 2 H+ + 1-phosphatidyl-1D-myo-inositol 3-phosphate (1-18:0, 2-16:1)  (vacuolar membrane)
   Genes: FAB1 [YFR019W] and FIG4 [YNL325C] and ATG18 [YFR021W] and VAC7 [YNL054W] and VAC14 [YLR386W]
   Note: model.S(1658,1892) curated (PR #222)

63. phosphatidylinositol 3-kinase (1-18:1, 2-16:1), vacuolar membrane, EC 2.7.1.137, 2.7.11.1
   H+ + ATP + 1-phosphatidyl-1D-myo-inositol (1-18:1, 2-16:1) => ADP + 1-phosphatidyl-1D-myo-inositol 3-phosphate (1-18:1, 2-16:1)  (vacuolar membrane)
   Genes: (VPS15 [YBR097W] and VPS34 [YLR240W]) or (VPS15 [YBR097W] and VPS34 [YLR240W] and VPS30 [YPL120W] and VPS38 [YLR360W]) or (VPS15 [YBR097W] and VPS34 [YLR240W] and ATG14 [YBR128C] and VPS30 [YPL120W] and ATG38 [YLR211C])
   Note: model.S(1658,1539) curated (PR #222)

64. PI 3-P 5-kinase (1-18:1, 2-16:1), vacuolar membrane, EC 2.7.1.150
   H+ + ATP + 1-phosphatidyl-1D-myo-inositol 3-phosphate (1-18:1, 2-16:1) => ADP + 1-phosphatidyl-1D-myo-inositol 3,5-bisphosphate (1-18:1, 2-16:1)  (vacuolar membrane)
   Genes: FAB1 [YFR019W]
   Note: model.S(1658,1563) curated (PR #222)

65. PI 3,5-P2 phosphatase (1-18:1, 2-16:1), vacuolar membrane, EC 3.1.3.-
   H2O + 1-phosphatidyl-1D-myo-inositol 3,5-bisphosphate (1-18:1, 2-16:1) => phosphate + 2 H+ + 1-phosphatidyl-1D-myo-inositol 3-phosphate (1-18:1, 2-16:1)  (vacuolar membrane)
   Genes: FAB1 [YFR019W] and FIG4 [YNL325C] and ATG18 [YFR021W] and VAC7 [YNL054W] and VAC14 [YLR386W]
   Note: model.S(1658,1893) curated (PR #222)

66. phosphatidylinositol 3-kinase (1-16:0, 2-18:1), vacuolar membrane, EC 2.7.1.137, 2.7.11.1
   H+ + ATP + 1-phosphatidyl-1D-myo-inositol (1-16:0, 2-18:1) => ADP + 1-phosphatidyl-1D-myo-inositol 3-phosphate (1-16:0, 2-18:1)  (vacuolar membrane)
   Genes: (VPS15 [YBR097W] and VPS34 [YLR240W]) or (VPS15 [YBR097W] and VPS34 [YLR240W] and VPS30 [YPL120W] and VPS38 [YLR360W]) or (VPS15 [YBR097W] and VPS34 [YLR240W] and ATG14 [YBR128C] and VPS30 [YPL120W] and ATG38 [YLR211C])
   Note: model.S(1658,1540) curated (PR #222)

67. PI 3-P 5-kinase (1-16:0, 2-18:1), vacuolar membrane, EC 2.7.1.150
   H+ + ATP + 1-phosphatidyl-1D-myo-inositol 3-phosphate (1-16:0, 2-18:1) => ADP + 1-phosphatidyl-1D-myo-inositol 3,5-bisphosphate (1-16:0, 2-18:1)  (vacuolar membrane)
   Genes: FAB1 [YFR019W]
   Note: model.S(1658,1564) curated (PR #222)

68. PI 3,5-P2 phosphatase (1-16:0, 2-18:1), vacuolar membrane, EC 3.1.3.-
   H2O + 1-phosphatidyl-1D-myo-inositol 3,5-bisphosphate (1-16:0, 2-18:1) => phosphate + 2 H+ + 1-phosphatidyl-1D-myo-inositol 3-phosphate (1-16:0, 2-18:1)  (vacuolar membrane)
   Genes: FAB1 [YFR019W] and FIG4 [YNL325C] and ATG18 [YFR021W] and VAC7 [YNL054W] and VAC14 [YLR386W]
   Note: model.S(1658,1894) curated (PR #222)

69. phosphatidylinositol 3-kinase (1-16:1, 2-18:1), vacuolar membrane, EC 2.7.1.137, 2.7.11.1
   H+ + ATP + 1-phosphatidyl-1D-myo-inositol (1-16:1, 2-18:1) => ADP + 1-phosphatidyl-1D-myo-inositol 3-phosphate (1-16:1, 2-18:1)  (vacuolar membrane)
   Genes: (VPS15 [YBR097W] and VPS34 [YLR240W]) or (VPS15 [YBR097W] and VPS34 [YLR240W] and VPS30 [YPL120W] and VPS38 [YLR360W]) or (VPS15 [YBR097W] and VPS34 [YLR240W] and ATG14 [YBR128C] and VPS30 [YPL120W] and ATG38 [YLR211C])
   Note: model.S(1658,1541) curated (PR #222)

70. PI 3-P 5-kinase (1-16:1, 2-18:1), vacuolar membrane, EC 2.7.1.150
   H+ + ATP + 1-phosphatidyl-1D-myo-inositol 3-phosphate (1-16:1, 2-18:1) => ADP + 1-phosphatidyl-1D-myo-inositol 3,5-bisphosphate (1-16:1, 2-18:1)  (vacuolar membrane)
   Genes: FAB1 [YFR019W]
   Note: model.S(1658,1565) curated (PR #222)

71. PI 3,5-P2 phosphatase (1-16:1, 2-18:1), vacuolar membrane, EC 3.1.3.-
   H2O + 1-phosphatidyl-1D-myo-inositol 3,5-bisphosphate (1-16:1, 2-18:1) => phosphate + 2 H+ + 1-phosphatidyl-1D-myo-inositol 3-phosphate (1-16:1, 2-18:1)  (vacuolar membrane)
   Genes: FAB1 [YFR019W] and FIG4 [YNL325C] and ATG18 [YFR021W] and VAC7 [YNL054W] and VAC14 [YLR386W]
   Note: model.S(1658,1895) curated (PR #222)

72. phosphatidylinositol 3-kinase (1-18:0, 2-18:1), vacuolar membrane, EC 2.7.1.137, 2.7.11.1
   H+ + ATP + 1-phosphatidyl-1D-myo-inositol (1-18:0, 2-18:1) => ADP + 1-phosphatidyl-1D-myo-inositol 3-phosphate (1-18:0, 2-18:1)  (vacuolar membrane)
   Genes: (VPS15 [YBR097W] and VPS34 [YLR240W]) or (VPS15 [YBR097W] and VPS34 [YLR240W] and VPS30 [YPL120W] and VPS38 [YLR360W]) or (VPS15 [YBR097W] and VPS34 [YLR240W] and ATG14 [YBR128C] and VPS30 [YPL120W] and ATG38 [YLR211C])
   Note: model.S(1658,1542) curated (PR #222)

73. PI 3-P 5-kinase (1-18:0, 2-18:1), vacuolar membrane, EC 2.7.1.150
   H+ + ATP + 1-phosphatidyl-1D-myo-inositol 3-phosphate (1-18:0, 2-18:1) => ADP + 1-phosphatidyl-1D-myo-inositol 3,5-bisphosphate (1-18:0, 2-18:1)  (vacuolar membrane)
   Genes: FAB1 [YFR019W]
   Note: model.S(1658,1566) curated (PR #222)

74. PI 3,5-P2 phosphatase (1-18:0, 2-18:1), vacuolar membrane, EC 3.1.3.-
   H2O + 1-phosphatidyl-1D-myo-inositol 3,5-bisphosphate (1-18:0, 2-18:1) => phosphate + 2 H+ + 1-phosphatidyl-1D-myo-inositol 3-phosphate (1-18:0, 2-18:1)  (vacuolar membrane)
   Genes: FAB1 [YFR019W] and FIG4 [YNL325C] and ATG18 [YFR021W] and VAC7 [YNL054W] and VAC14 [YLR386W]
   Note: model.S(1658,1896) curated (PR #222)

75. phosphatidylinositol 3-kinase (1-18:1, 2-18:1), vacuolar membrane, EC 2.7.1.137, 2.7.11.1
   H+ + ATP + 1-phosphatidyl-1D-myo-inositol (1-18:1, 2-18:1) => ADP + 1-phosphatidyl-1D-myo-inositol 3-phosphate (1-18:1, 2-18:1)  (vacuolar membrane)
   Genes: (VPS15 [YBR097W] and VPS34 [YLR240W]) or (VPS15 [YBR097W] and VPS34 [YLR240W] and VPS30 [YPL120W] and VPS38 [YLR360W]) or (VPS15 [YBR097W] and VPS34 [YLR240W] and ATG14 [YBR128C] and VPS30 [YPL120W] and ATG38 [YLR211C])
   Note: model.S(1658,1543) curated (PR #222)

76. PI 3-P 5-kinase (1-18:1, 2-18:1), vacuolar membrane, EC 2.7.1.150
   H+ + ATP + 1-phosphatidyl-1D-myo-inositol 3-phosphate (1-18:1, 2-18:1) => ADP + 1-phosphatidyl-1D-myo-inositol 3,5-bisphosphate (1-18:1, 2-18:1)  (vacuolar membrane)
   Genes: FAB1 [YFR019W]
   Note: model.S(1658,1567) curated (PR #222)

77. PI 3,5-P2 phosphatase (1-18:1, 2-18:1), vacuolar membrane, EC 3.1.3.-
   H2O + 1-phosphatidyl-1D-myo-inositol 3,5-bisphosphate (1-18:1, 2-18:1) => phosphate + 2 H+ + 1-phosphatidyl-1D-myo-inositol 3-phosphate (1-18:1, 2-18:1)  (vacuolar membrane)
   Genes: FAB1 [YFR019W] and FIG4 [YNL325C] and ATG18 [YFR021W] and VAC7 [YNL054W] and VAC14 [YLR386W]
   Note: model.S(1658,1897) curated (PR #222)

78. PI 4,5-P2 phospholipase C (1-16:0, 2-16:1), cytoplasm, EC 3.1.4.11
   H2O + 1-phosphatidyl-1D-myo-inositol 4,5-bisphosphate (1-16:0, 2-16:1) => 6 H+ + diglyceride (1-16:0, 2-16:1) + 1D-myo-inositol 1,4,5-trisphosphate  (cytoplasm)
   Genes: PLC1 [YPL268W]
   Note: model.S(601,1756) curated (PR #222)

79. PI 4,5-P2 phospholipase C (1-16:1, 2-16:1), cytoplasm, EC 3.1.4.11
   H2O + 1-phosphatidyl-1D-myo-inositol 4,5-bisphosphate (1-16:1, 2-16:1) => 6 H+ + 1D-myo-inositol 1,4,5-trisphosphate + diglyceride (1-16:1, 2-16:1)  (cytoplasm)
   Genes: PLC1 [YPL268W]
   Note: model.S(601,1757) curated (PR #222)

80. PI 4,5-P2 phospholipase C (1-18:0, 2-16:1), cytoplasm, EC 3.1.4.11
   H2O + 1-phosphatidyl-1D-myo-inositol 4,5-bisphosphate (1-18:0, 2-16:1) => 6 H+ + 1D-myo-inositol 1,4,5-trisphosphate + diglyceride (1-18:0, 2-16:1)  (cytoplasm)
   Genes: PLC1 [YPL268W]
   Note: model.S(601,1758) curated (PR #222)

81. PI 4,5-P2 phospholipase C (1-18:1, 2-16:1), cytoplasm, EC 3.1.4.11
   H2O + 1-phosphatidyl-1D-myo-inositol 4,5-bisphosphate (1-18:1, 2-16:1) => 6 H+ + 1D-myo-inositol 1,4,5-trisphosphate + diglyceride (1-18:1, 2-16:1)  (cytoplasm)
   Genes: PLC1 [YPL268W]
   Note: model.S(601,1759) curated (PR #222)

82. PI 4,5-P2 phospholipase C (1-16:0, 2-18:1), cytoplasm, EC 3.1.4.11
   H2O + 1-phosphatidyl-1D-myo-inositol 4,5-bisphosphate (1-16:0, 2-18:1) => 6 H+ + 1D-myo-inositol 1,4,5-trisphosphate + diglyceride (1-16:0, 2-18:1)  (cytoplasm)
   Genes: PLC1 [YPL268W]
   Note: model.S(601,1760) curated (PR #222)

83. PI 4,5-P2 phospholipase C (1-16:1, 2-18:1), cytoplasm, EC 3.1.4.11
   H2O + 1-phosphatidyl-1D-myo-inositol 4,5-bisphosphate (1-16:1, 2-18:1) => 6 H+ + 1D-myo-inositol 1,4,5-trisphosphate + diglyceride (1-16:1, 2-18:1)  (cytoplasm)
   Genes: PLC1 [YPL268W]
   Note: model.S(601,1761) curated (PR #222)

84. PI 4,5-P2 phospholipase C (1-18:0, 2-18:1), cytoplasm, EC 3.1.4.11
   H2O + 1-phosphatidyl-1D-myo-inositol 4,5-bisphosphate (1-18:0, 2-18:1) => 6 H+ + 1D-myo-inositol 1,4,5-trisphosphate + diglyceride (1-18:0, 2-18:1)  (cytoplasm)
   Genes: PLC1 [YPL268W]
   Note: model.S(601,1762) curated (PR #222)

85. PI 4,5-P2 phospholipase C (1-18:1, 2-18:1), cytoplasm, EC 3.1.4.11
   H2O + 1-phosphatidyl-1D-myo-inositol 4,5-bisphosphate (1-18:1, 2-18:1) => 6 H+ + 1D-myo-inositol 1,4,5-trisphosphate + diglyceride (1-18:1, 2-18:1)  (cytoplasm)
   Genes: PLC1 [YPL268W]
   Note: model.S(601,1763) curated (PR #222)

86. PI 3-P phosphatase (1-16:0, 2-16:1), ER membrane, EC 3.1.3.-
   H2O + 1-phosphatidyl-1D-myo-inositol 3-phosphate (1-16:0, 2-16:1) => 2 H+ + phosphate + 1-phosphatidyl-1D-myo-inositol (1-16:0, 2-16:1)  (endoplasmic reticulum membrane)
   Genes: SAC1 [YKL212W]
   Note: model.S(1281,1802) curated (PR #222)

87. PI 3-P phosphatase (1-16:1, 2-16:1), ER membrane, EC 3.1.3.-
   H2O + 1-phosphatidyl-1D-myo-inositol 3-phosphate (1-16:1, 2-16:1) => 2 H+ + phosphate + 1-phosphatidyl-1D-myo-inositol (1-16:1, 2-16:1)  (endoplasmic reticulum membrane)
   Genes: SAC1 [YKL212W]
   Note: model.S(1281,1803) curated (PR #222)

88. PI 3-P phosphatase (1-18:0, 2-16:1), ER membrane, EC 3.1.3.-
   H2O + 1-phosphatidyl-1D-myo-inositol 3-phosphate (1-18:0, 2-16:1) => 2 H+ + phosphate + 1-phosphatidyl-1D-myo-inositol (1-18:0, 2-16:1)  (endoplasmic reticulum membrane)
   Genes: SAC1 [YKL212W]
   Note: model.S(1281,1804) curated (PR #222)

89. PI 3-P phosphatase (1-18:1, 2-16:1), ER membrane, EC 3.1.3.-
   H2O + 1-phosphatidyl-1D-myo-inositol 3-phosphate (1-18:1, 2-16:1) => 2 H+ + phosphate + 1-phosphatidyl-1D-myo-inositol (1-18:1, 2-16:1)  (endoplasmic reticulum membrane)
   Genes: SAC1 [YKL212W]
   Note: model.S(1281,1805) curated (PR #222)

90. PI 3-P phosphatase (1-16:0, 2-18:1), ER membrane, EC 3.1.3.-
   H2O + 1-phosphatidyl-1D-myo-inositol 3-phosphate (1-16:0, 2-18:1) => 2 H+ + phosphate + 1-phosphatidyl-1D-myo-inositol (1-16:0, 2-18:1)  (endoplasmic reticulum membrane)
   Genes: SAC1 [YKL212W]
   Note: model.S(1281,1806) curated (PR #222)

91. PI 3-P phosphatase (1-16:1, 2-18:1), ER membrane, EC 3.1.3.-
   H2O + 1-phosphatidyl-1D-myo-inositol 3-phosphate (1-16:1, 2-18:1) => 2 H+ + phosphate + 1-phosphatidyl-1D-myo-inositol (1-16:1, 2-18:1)  (endoplasmic reticulum membrane)
   Genes: SAC1 [YKL212W]
   Note: model.S(1281,1807) curated (PR #222)

92. PI 3-P phosphatase (1-18:0, 2-18:1), ER membrane, EC 3.1.3.-
   H2O + 1-phosphatidyl-1D-myo-inositol 3-phosphate (1-18:0, 2-18:1) => 2 H+ + phosphate + 1-phosphatidyl-1D-myo-inositol (1-18:0, 2-18:1)  (endoplasmic reticulum membrane)
   Genes: SAC1 [YKL212W]
   Note: model.S(1281,1808) curated (PR #222)

93. PI 3-P phosphatase (1-18:1, 2-18:1), ER membrane, EC 3.1.3.-
   H2O + 1-phosphatidyl-1D-myo-inositol 3-phosphate (1-18:1, 2-18:1) => 2 H+ + phosphate + 1-phosphatidyl-1D-myo-inositol (1-18:1, 2-18:1)  (endoplasmic reticulum membrane)
   Genes: SAC1 [YKL212W]
   Note: model.S(1281,1809) curated (PR #222)

94. PI 3-P phosphatase (1-16:0, 2-16:1), Golgi membrane, EC 3.1.3.-
   H2O + 1-phosphatidyl-1D-myo-inositol 3-phosphate (1-16:0, 2-16:1) => phosphate + 2 H+ + 1-phosphatidyl-1D-myo-inositol (1-16:0, 2-16:1)  (Golgi membrane)
   Genes: SAC1 [YKL212W]
   Note: model.S(1640,1810) curated (PR #222)

95. phosphatidylinositol 4-kinase (1-16:0, 2-16:1), Golgi membrane, EC 2.7.1.67
   H+ + 1-phosphatidyl-1D-myo-inositol (1-16:0, 2-16:1) + ATP => ADP + 1-phosphatidyl-1D-myo-inositol 4-phosphate (1-16:0, 2-16:1)  (Golgi membrane)
   Genes: FRQ1 [YDR373W] and PIK1 [YNL267W]
   Note: model.S(1640,1520) curated (PR #222)

96. PI 4-P phosphatase (1-16:0, 2-16:1), Golgi membrane, EC 3.1.3.-
   H2O + 1-phosphatidyl-1D-myo-inositol 4-phosphate (1-16:0, 2-16:1) => phosphate + 2 H+ + 1-phosphatidyl-1D-myo-inositol (1-16:0, 2-16:1)  (Golgi membrane)
   Genes: SAC1 [YKL212W]
   Note: model.S(1640,1842) curated (PR #222)

97. PI 3-P phosphatase (1-16:1, 2-16:1), Golgi membrane, EC 3.1.3.-
   H2O + 1-phosphatidyl-1D-myo-inositol 3-phosphate (1-16:1, 2-16:1) => phosphate + 2 H+ + 1-phosphatidyl-1D-myo-inositol (1-16:1, 2-16:1)  (Golgi membrane)
   Genes: SAC1 [YKL212W]
   Note: model.S(1640,1811) curated (PR #222)

98. phosphatidylinositol 4-kinase (1-16:1, 2-16:1), Golgi membrane, EC 2.7.1.67
   H+ + ATP + 1-phosphatidyl-1D-myo-inositol (1-16:1, 2-16:1) => ADP + 1-phosphatidyl-1D-myo-inositol 4-phosphate (1-16:1, 2-16:1)  (Golgi membrane)
   Genes: FRQ1 [YDR373W] and PIK1 [YNL267W]
   Note: model.S(1640,1521) curated (PR #222)

99. PI 4-P phosphatase (1-16:1, 2-16:1), Golgi membrane, EC 3.1.3.-
   H2O + 1-phosphatidyl-1D-myo-inositol 4-phosphate (1-16:1, 2-16:1) => phosphate + 2 H+ + 1-phosphatidyl-1D-myo-inositol (1-16:1, 2-16:1)  (Golgi membrane)
   Genes: SAC1 [YKL212W]
   Note: model.S(1640,1843) curated (PR #222)

100. PI 3-P phosphatase (1-18:0, 2-16:1), Golgi membrane, EC 3.1.3.-
   H2O + 1-phosphatidyl-1D-myo-inositol 3-phosphate (1-18:0, 2-16:1) => phosphate + 2 H+ + 1-phosphatidyl-1D-myo-inositol (1-18:0, 2-16:1)  (Golgi membrane)
   Genes: SAC1 [YKL212W]
   Note: model.S(1640,1812) curated (PR #222)

101. phosphatidylinositol 4-kinase (1-18:0, 2-16:1), Golgi membrane, EC 2.7.1.67
   H+ + ATP + 1-phosphatidyl-1D-myo-inositol (1-18:0, 2-16:1) => ADP + 1-phosphatidyl-1D-myo-inositol 4-phosphate (1-18:0, 2-16:1)  (Golgi membrane)
   Genes: FRQ1 [YDR373W] and PIK1 [YNL267W]
   Note: model.S(1640,1522) curated (PR #222)

102. PI 4-P phosphatase (1-18:0, 2-16:1), Golgi membrane, EC 3.1.3.-
   H2O + 1-phosphatidyl-1D-myo-inositol 4-phosphate (1-18:0, 2-16:1) => phosphate + 2 H+ + 1-phosphatidyl-1D-myo-inositol (1-18:0, 2-16:1)  (Golgi membrane)
   Genes: SAC1 [YKL212W]
   Note: model.S(1640,1844) curated (PR #222)

103. PI 3-P phosphatase (1-18:1, 2-16:1), Golgi membrane, EC 3.1.3.-
   H2O + 1-phosphatidyl-1D-myo-inositol 3-phosphate (1-18:1, 2-16:1) => phosphate + 2 H+ + 1-phosphatidyl-1D-myo-inositol (1-18:1, 2-16:1)  (Golgi membrane)
   Genes: SAC1 [YKL212W]
   Note: model.S(1640,1813) curated (PR #222)

104. phosphatidylinositol 4-kinase (1-18:1, 2-16:1), Golgi membrane, EC 2.7.1.67
   H+ + ATP + 1-phosphatidyl-1D-myo-inositol (1-18:1, 2-16:1) => ADP + 1-phosphatidyl-1D-myo-inositol 4-phosphate (1-18:1, 2-16:1)  (Golgi membrane)
   Genes: FRQ1 [YDR373W] and PIK1 [YNL267W]
   Note: model.S(1640,1523) curated (PR #222)

105. PI 4-P phosphatase (1-18:1, 2-16:1), Golgi membrane, EC 3.1.3.-
   H2O + 1-phosphatidyl-1D-myo-inositol 4-phosphate (1-18:1, 2-16:1) => phosphate + 2 H+ + 1-phosphatidyl-1D-myo-inositol (1-18:1, 2-16:1)  (Golgi membrane)
   Genes: SAC1 [YKL212W]
   Note: model.S(1640,1845) curated (PR #222)

106. PI 3-P phosphatase (1-16:0, 2-18:1), Golgi membrane, EC 3.1.3.-
   H2O + 1-phosphatidyl-1D-myo-inositol 3-phosphate (1-16:0, 2-18:1) => phosphate + 2 H+ + 1-phosphatidyl-1D-myo-inositol (1-16:0, 2-18:1)  (Golgi membrane)
   Genes: SAC1 [YKL212W]
   Note: model.S(1640,1814) curated (PR #222)

107. phosphatidylinositol 4-kinase (1-16:0, 2-18:1), Golgi membrane, EC 2.7.1.67
   H+ + ATP + 1-phosphatidyl-1D-myo-inositol (1-16:0, 2-18:1) => ADP + 1-phosphatidyl-1D-myo-inositol 4-phosphate (1-16:0, 2-18:1)  (Golgi membrane)
   Genes: FRQ1 [YDR373W] and PIK1 [YNL267W]
   Note: model.S(1640,1524) curated (PR #222)

108. PI 4-P phosphatase (1-16:0, 2-18:1), Golgi membrane, EC 3.1.3.-
   H2O + 1-phosphatidyl-1D-myo-inositol 4-phosphate (1-16:0, 2-18:1) => phosphate + 2 H+ + 1-phosphatidyl-1D-myo-inositol (1-16:0, 2-18:1)  (Golgi membrane)
   Genes: SAC1 [YKL212W]
   Note: model.S(1640,1846) curated (PR #222)

109. PI 3-P phosphatase (1-16:1, 2-18:1), Golgi membrane, EC 3.1.3.-
   H2O + 1-phosphatidyl-1D-myo-inositol 3-phosphate (1-16:1, 2-18:1) => phosphate + 2 H+ + 1-phosphatidyl-1D-myo-inositol (1-16:1, 2-18:1)  (Golgi membrane)
   Genes: SAC1 [YKL212W]
   Note: model.S(1640,1815) curated (PR #222)